One subsystem of Path2Models BMID000000141569, a genome-scale metabolic model of Fervidobacterium pennivorans (strain DSM 9078 / Ven5): 9 reactions and 5 genes.
The model assigns no subsystems; reactions are grouped by the KEGG pathway of their KEGG reaction, so a group may be only a fragment of its pathway. Arrows are two-way because the pipeline did not curate directions.

reaction | equation | compartment | EC | gene rule | PMID
ATP:FMN adenylyltransferase | H(+) + ATP + flavin mononucleotide ⇌ diphosphate(3-) + FAD | intracellular | 2.7.7.2 | Ferpe_0197 | -
GTP 7,8-8,9-dihydrolase (diphosphate-forming) | 3 H2O + GTP ⇌ 2 H(+) + diphosphate(3-) + formate + 2,5-diamino-4-hydroxy-6-(5-phosphonatoribosylamino)pyrimidine(3-) | intracellular | 3.5.4.25 | Ferpe_0799 | -
2,5-Diamino-6-hydroxy-4-(5-phosphoribosylamino)-pyrimidine 2-aminohydrolase | H(+) + H2O + 2,5-diamino-4-hydroxy-6-(5-phosphonatoribosylamino)pyrimidine(3-) ⇌ NH4(+) + 5-amino-6-(5-phospho-D-ribosylamino)uracil | intracellular | 3.5.4.26 | Ferpe_0797 | -
5-amino-6-(5-phosphoribitylamino)uracil:NADP+ 1'-oxidoreductase | H(+) + 5-amino-6-(5-phospho-D-ribosylamino)uracil + NADPH ⇌ 5-amino-6-(5-phospho-D-ribitylamino)uracil + NADP(+) | intracellular | 1.1.1.193 | Ferpe_0797 | -
D-ribulose 5-phosphate formate-lyase (L-3,4-dihydroxybutan-2-one 4-phosphate-forming) | H(+) + 1-deoxy-L-glycero-tetrulose 4-phosphate + formate ⇌ D-ribulose 5-phosphate(2-) | intracellular | 4.1.99.12 | Ferpe_0799 | -
ATP:riboflavin 5'-phosphotransferase | H(+) + flavin mononucleotide + ADP ⇌ riboflavin + ATP | intracellular | 2.7.1.26 | Ferpe_0197 | -
6,7-Dimethyl-8-(1-D-ribityl)lumazine:6,7-dimethyl-8-(1-D-ribityl)lumazine 2,3-butanediyltransferase | H(+) + riboflavin + 5-amino-6-(D-ribitylamino)uracil ⇌ H(+) + 2 6,7-dimethyl-8-(1-D-ribityl)lumazine | intracellular | 2.5.1.9 | Ferpe_0798 | -
5-amino-6-(D-ribitylamino)uracil butanedionetransferase | H(+) + 6,7-dimethyl-8-(1-D-ribityl)lumazine + 2 H2O + phosphate ⇌ H(+) + 1-deoxy-L-glycero-tetrulose 4-phosphate + 5-amino-6-(D-ribitylamino)uracil | intracellular | 2.5.1.78, 2.5.1.9 | Ferpe_0800 | -
CTP:riboflavin 5'-phosphotransferase | H(+) + CDP + flavin mononucleotide ⇌ riboflavin + CTP(3-) | intracellular | 2.7.1.161 | Ferpe_0197 | -

Genes: Ferpe_0799, Ferpe_0197, Ferpe_0797, Ferpe_0800, Ferpe_0798

Subsystem: Riboflavin metabolism